Synthesis and degradation of ketone bodies in Deinococcus proteolyticus (strain ATCC 35074 / DSM 20540 / JCM 6276 / NBRC 101906 / NCIMB 13154 / VKM Ac-1939 / CCM 2703)
Subsystem of Path2Models BMID000000141301, a genome-scale metabolic model of Deinococcus proteolyticus (strain ATCC 35074 / DSM 20540 / JCM 6276 / NBRC 101906 / NCIMB 13154 / VKM Ac-1939 / CCM 2703). It holds 4 reactions and 6 genes.
The model assigns no subsystems; reactions are grouped by the KEGG pathway of their KEGG reaction, so a group may be only a fragment of its pathway. Arrows are two-way because the pipeline did not curate directions.

1. (R)-3-Hydroxybutanoate:NAD+ oxidoreductase, EC 1.1.1.30
   (R)-3-hydroxybutanoate + NAD(+) ⇌ H(+) + NADH(2-) + acetoacetate  (intracellular)
   Genes: Deipr_2188 or MetaCyc_GCFA_2245_MONOMER

2. succinyl-CoA:acetoacetate CoA-transferase, EC 2.8.3.5
   acetoacetate + succinyl-CoA(5-) ⇌ acetoacetyl-CoA(4-) + succinate(2-)  (intracellular)
   Genes: Deipr_1218 or Deipr_1219

3. Acetyl-CoA:acetyl-CoA C-acetyltransferase, EC 2.3.1.16, 2.3.1.9
   CoA + acetoacetyl-CoA(4-) ⇌ 2 acetyl-CoA(4-)  (intracellular)
   Genes: Deipr_0671

4. (S)-3-hydroxy-3-methylglutaryl-CoA acetoacetate-lyase (acetyl-CoA-forming), EC 4.1.3.4
   acetoacetate + acetyl-CoA(4-) ⇌ (3S)-3-hydroxy-3-methylglutaryl-CoA(5-)  (intracellular)
   Genes: MetaCyc_GCFA_584_MONOMER